Cardiolipin Biosynthesis CL(i-12:0/a-17:0/a-25:0/i-22:0)[rac] (SMP0419942)

Organism: Mus musculus
Category: Metabolite Pathway / Metabolic

Description:
Cardiolipin (CL) is an important component of the inner mitochondrial membrane where it constitutes about 20% of the total lipid composition. It is essential for the optimal function of numerous enzymes that are involved in mitochondrial energy metabolism (Wikipedia). Cardiolipin biosynthesis occurs mainly in the mitochondria, but there also exists an alternative synthesis route for CDP-diacylglycerol that takes place in the endoplasmic reticulum. This second route may supplement this pathway. All membrane-localized enzymes are coloured dark green in the image. First, dihydroxyacetone phosphate (or glycerone phosphate) from glycolysis is used by the cytosolic enzyme glycerol-3-phosphate dehydrogenase [NAD(+)] to synthesize sn-glycerol 3-phosphate. Second, the mitochondrial outer membrane enzyme glycerol-3-phosphate acyltransferase esterifies an acyl-group to the sn-1 position of sn-glycerol 3-phosphate to form 1-acyl-sn-glycerol 3-phosphate (lysophosphatidic acid or LPA). Third, the enzyme 1-acyl-sn-glycerol-3-phosphate acyltransferase converts LPA into phosphatidic acid (PA or 1,2-diacyl-sn-glycerol 3-phosphate) by esterifying an acyl-group to the sn-2 position of the glycerol backbone. PA is then transferred to the inner mitochondrial membrane to continue cardiolipin synthesis. Fourth, magnesium-dependent phosphatidate cytidylyltransferase catalyzes the conversion of PA into CDP-diacylglycerol. Fifth, CDP-diacylglycerol--glycerol-3-phosphate 3-phosphatidyltransferase synthesizes phosphatidylglycerophosphate (PGP). Sixth, phosphatidylglycerophosphatase and protein-tyrosine phosphatase dephosphorylates PGP to form phosphatidylglycerol (PG). Last, cardiolipin synthase catalyzes the synthesis of cardiolipin by transferring a phosphatidyl group from a second CDP-diacylglycerol to PG. It requires a divalent metal cation cofactor.

Proteins:
Glycerol-3-phosphate dehydrogenase [NAD(+)], cytoplasmic (Gpd1, P13707); Glycerol-3-phosphate dehydrogenase [NAD(+)], cytoplasmic (Gpd1, Q5DTS5); 1-Acyl-sn-glycerol-3-phosphate acyltransferase epsilon (Agpat5, Q9D1E8); 1-acyl-sn-glycerol-3-phosphate acyltransferase epsilon (Agpat5, Q8CGN6); Phosphatidate cytidylyltransferase 2 (Cds2, Q99L43); Phosphatidate cytidylyltransferase 2 (Cds2, Q6NSU1); CDP-diacylglycerol--glycerol-3-phosphate 3-phosphatidyltransferase, mitochondrial (Pgs1, Q8BHF7); CDP-diacylglycerol--glycerol-3-phosphate 3-phosphatidyltransferase, mitochondrial (Pgs1, Q8R4R7); Phosphatidylglycerophosphatase and protein-tyrosine phosphatase 1 (Ptpmt1, Q66GT5); Phosphatidylglycerophosphatase and protein-tyrosine phosphatase 1 (Ptpmt1, Q9D622); Glycerol-3-phosphate acyltransferase; Cardiolipin synthase

Genes in the diagram:
Gpam, Crls1

Metabolites:
Anteisoheptadecanoyl-CoA; CDP-DG(a-25:0/i-22:0); CDP-DG(i-12:0/a-17:0); Coenzyme A; Cytidine monophosphate; Cytidine triphosphate; Dihydroxyacetone phosphate; Glycerol 3-phosphate; Hydrogen Ion; Isododecanoyl-CoA; LysoPA(i-12:0/0:0); NAD; NADH; PA(i-12:0/a-17:0); PG(16:0/16:0); PGP(i-12:0/a-17:0); Phosphate; Pyrophosphate; Water

Reactions among these elements:
1. Dihydroxyacetone phosphate + NADH => Glycerol 3-phosphate + NAD; catalysed by Glycerol-3-phosphate dehydrogenase [NAD(+)], cytoplasmic (Gpd1)
2. Isododecanoyl-CoA + Glycerol 3-phosphate => Coenzyme A + LysoPA(i-12:0/0:0); catalysed by Glycerol-3-phosphate acyltransferase
3. LysoPA(i-12:0/0:0) + Anteisoheptadecanoyl-CoA => PA(i-12:0/a-17:0) + Coenzyme A; catalysed by 1-Acyl-sn-glycerol-3-phosphate acyltransferase epsilon
4. Cytidine triphosphate + PA(i-12:0/a-17:0) => Pyrophosphate + CDP-DG(i-12:0/a-17:0); catalysed by Phosphatidate cytidylyltransferase 2
5. CDP-DG(i-12:0/a-17:0) + Glycerol 3-phosphate => PGP(i-12:0/a-17:0) + Cytidine monophosphate; catalysed by CDP-diacylglycerol--glycerol-3-phosphate 3-phosphatidyltransferase, mitochondrial

References:
PMID 3027100, PMID 3755721, PMID 3015943, PMID 1721057, PMID 16682971, PMID 16141072